SRR9275266.asm1 (Gibbons-Lab/2021_microbiome_course_data): Cofactor and Prosthetic Group Biosynthesis
Organism: an organism or community that the file does not name
127 reactions and 104 genes.
The model file names no subsystems; reactions are grouped by the subsystem or pathway that their identifiers have in BiGG, VMH, KEGG or MetaCyc, so a group may be only a fragment of its pathway.

1. 4-amino-4-deoxychorismate synthase (ADCS), EC 2.6.1.85
   Chorismate + L-Glutamine → 4-amino-4-deoxychorismate + L-Glutamate  (cytosol)
   Genes: k79_1_63 or k79_1_64 or k79_309_58 or (k79_1_63 and k79_1_64)
   Rhea 11672, 11673; KEGG R01716; MetaNetX MNXR95440

2. 4-aminobenzoate synthase (ADCL), EC 4.1.3.38
   4-amino-4-deoxychorismate → 4-Aminobenzoate + H+ + Pyruvate  (cytosol)
   Genes: k79_309_58
   Rhea 16201, 16202; KEGG R05553; MetaNetX MNXR95436

3. Dihydropteroate synthase (DHPS2), EC 2.5.1.15
   4-Aminobenzoate + 6-hydroxymethyl-dihydropterin pyrophosphate → Dihydropteroate + Diphosphate  (cytosol)
   Genes: k79_152_13
   Rhea 19949, 19950; KEGG R03067; MetaNetX MNXR140085

4. Dihydrofolate synthase (DHFS), EC 6.3.2.12, 6.3.2.17
   ATP + Dihydropteroate + L-Glutamate → ADP + 7,8-Dihydrofolate + H+ + Phosphate  (cytosol)
   Genes: k79_58_14
   Rhea 23584, 23585; KEGG R02237; MetaNetX MNXR140043

5. Dihydrofolate reductase (DHFR), EC 1.5.1.3
   7,8-Dihydrofolate + H+ + Nicotinamide adenine dinucleotide phosphate - reduced ⇌ Nicotinamide adenine dinucleotide phosphate + 5,6,7,8-Tetrahydrofolate  (cytosol)
   Genes: k79_203_32 or k79_36_35 or k79_36_36
   Rhea 15009, 15010; KEGG R00939; MetaNetX MNXR97401

6. 1-deoxy-D-xylulose 5-phosphate synthase (DXPS), EC 2.2.1.7
   Glyceraldehyde 3-phosphate + H+ + Pyruvate → CO2 + 1-deoxy-D-xylulose 5-phosphate  (cytosol)
   Genes: k79_27_26 or k79_309_143
   Rhea 12605, 12606; KEGG R05636; MetaNetX MNXR97831

7. 1-deoxy-D-xylulose reductoisomerase (DXPRIi), EC 1.1.1.267
   1-deoxy-D-xylulose 5-phosphate + H+ + Nicotinamide adenine dinucleotide phosphate - reduced → 2-C-methyl-D-erythritol 4-phosphate + Nicotinamide adenine dinucleotide phosphate  (cytosol)
   Genes: k79_194_88
   Rhea 13717, 13718; KEGG R05688; MetaNetX MNXR97830

8. 2-C-methyl-D-erythritol 4-phosphate cytidylyltransferase (MEPCT), EC 2.7.7.60
   2-C-methyl-D-erythritol 4-phosphate + CTP + H+ → 4-(cytidine 5'-diphospho)-2-C-methyl-D-erythritol + Diphosphate  (cytosol)
   Genes: k79_57_7 or k79_92_77
   Rhea 13429, 13430; KEGG R05633; MetaNetX MNXR96807

9. 4-(cytidine 5'-diphospho)-2-C-methyl-D-erythritol kinase (CDPMEK), EC 2.7.1.148
   4-(cytidine 5'-diphospho)-2-C-methyl-D-erythritol + ATP → 2-phospho-4-(cytidine 5'-diphospho)-2-C-methyl-D-erythritol + ADP + H+  (cytosol)
   Genes: k79_290_28
   Rhea 18437, 18438; KEGG R05634; MetaNetX MNXR96558

10. 2-C-methyl-D-erythritol 2,4-cyclodiphosphate synthase (MECDPS), EC 4.6.1.12
   2-phospho-4-(cytidine 5'-diphospho)-2-C-methyl-D-erythritol → 2-C-methyl-D-erythritol 2,4-cyclodiphosphate + CMP  (cytosol)
   Genes: k79_92_77
   Rhea 23864, 23865; KEGG R05637; MetaNetX MNXR101424

11. 2C-methyl-D-erythritol 2,4 cyclodiphosphate dehydratase (MECDPDH2)
   2-C-methyl-D-erythritol 2,4-cyclodiphosphate + Nicotinamide adenine dinucleotide - reduced → 1-hydroxy-2-methyl-2-(E)-butenyl 4-diphosphate + H2O + Nicotinamide adenine dinucleotide  (cytosol)
   Genes: k79_96_32
   MetaNetX MNXR101448

12. 1-hydroxy-2-methyl-2-(E)-butenyl 4-diphosphate reductase (dmpp) (DMPPS), EC 1.17.1.2
   1-hydroxy-2-methyl-2-(E)-butenyl 4-diphosphate + H+ + Nicotinamide adenine dinucleotide - reduced → Dimethylallyl diphosphate + H2O + Nicotinamide adenine dinucleotide  (cytosol)
   Genes: k79_194_42 or k79_36_22
   MetaNetX MNXR97524

13. Dimethylallyltranstransferase (DMATT), EC 2.5.1.1
   Dimethylallyl diphosphate + Isopentenyl diphosphate → Geranyl diphosphate + Diphosphate  (cytosol)
   Genes: k79_197_6 or k79_36_25
   Rhea 22408, 22409; KEGG R01658; MetaNetX MNXR97512

14. Geranyltranstransferase (GRTT), EC 2.5.1.10
   Geranyl diphosphate + Isopentenyl diphosphate → Farnesyl diphosphate + Diphosphate  (cytosol)
   Genes: k79_144_19 or k79_197_6 or k79_36_25
   Rhea 19361, 19362; KEGG R02003; MetaNetX MNXR99634

15. Octaprenyl pyrophosphate synthase (OCTDPS), EC 2.5.1.90
   Farnesyl diphosphate + 5 Isopentenyl diphosphate → All-trans-Octaprenyl diphosphate + 5 Diphosphate  (cytosol)
   Genes: k79_197_6
   Rhea 27798, 27799; KEGG R09248; MetaNetX MNXR102153

16. 1,4-dihydroxy-2-naphthoate octaprenyltransferase (DHNAOT4), EC 2.5.1.74
   1,4-Dihydroxy-2-naphthoate + H+ + All-trans-Octaprenyl diphosphate → 2-Demethylmenaquinol 8 + CO2 + Diphosphate  (cytosol)
   Genes: k79_309_205 or k79_36_60
   Rhea 30099, 30100; MetaNetX MNXR97408

17. S-adenosylmethione:2-demthylmenaquinole methyltransferase (menaquinone 8) (AMMQLT8), EC 2.1.1.163
   2-Demethylmenaquinol 8 + S-Adenosyl-L-methionine → S-Adenosyl-L-homocysteine + H+ + Menaquinol 8  (cytosol)
   Genes: k79_309_244
   Rhea 30063, 30064; MetaNetX MNXR95819

18. Hydroxybenzoate octaprenyltransferase (HBZOPT), EC 2.5.1.39
   4-Hydroxybenzoate + All-trans-Octaprenyl diphosphate → 3-Octaprenyl-4-hydroxybenzoate + Diphosphate  (cytosol)
   Rhea 27782, 27783; KEGG R05615; MetaNetX MNXR100566

19. Octaprenyl-hydroxybenzoate decarboxylase (OPHBDC), EC 4.1.1.98
   3-Octaprenyl-4-hydroxybenzoate + H+ → 2-Octaprenylphenol + CO2  (cytosol)
   Rhea 27778, 27779; KEGG R04986; MetaNetX MNXR102201

20. 2-Octaprenylphenol hydroxylase (NADPH) (OPHHXy)
   2-Octaprenylphenol + H+ + Nicotinamide adenine dinucleotide phosphate - reduced + O2 → 2-Octaprenyl-6-hydroxyphenol + H2O + Nicotinamide adenine dinucleotide phosphate  (cytosol)
   Genes: k79_294_3

21. Undecaprenyl diphosphate synthase (UDCPDPS), EC 2.5.1.31
   Farnesyl diphosphate + 8 Isopentenyl diphosphate + H+ → 8 Diphosphate + Undecaprenyl diphosphate  (cytosol)
   Genes: k79_144_19 or (k79_144_19 and k79_197_6)
   MetaNetX MNXR105043

22. 1-hydroxy-2-methyl-2-(E)-butenyl 4-diphosphate reductase (ipdp) (IPDPS), EC 1.17.1.2
   1-hydroxy-2-methyl-2-(E)-butenyl 4-diphosphate + H+ + Nicotinamide adenine dinucleotide - reduced → H2O + Isopentenyl diphosphate + Nicotinamide adenine dinucleotide  (cytosol)
   Genes: k79_194_42
   MetaNetX MNXR100874

23. Pyridoxine 5'-phosphate synthase (PDX5PS)
   1-deoxy-D-xylulose 5-phosphate + Nicotinamide adenine dinucleotide + O-Phospho-4-hydroxy-L-threonine → CO2 + 2 H2O + H+ + Nicotinamide adenine dinucleotide - reduced + Pyridoxine 5'-phosphate + Phosphate  (cytosol)
   Genes: k79_194_10 or (k79_194_10 and k79_57_2)
   MetaNetX MNXR102439

24. Pyridoxine 5'-phosphate oxidase (PDX5POi), EC 1.4.3.5
   O2 + Pyridoxine 5'-phosphate → Hydrogen peroxide + Pyridoxal 5'-phosphate  (cytosol)
   Genes: k79_291_74
   Rhea 15149, 15150; KEGG R00278; MetaNetX MNXR102438

25. D-alanine transaminase (ALATA_D2)
   D-Alanine + Pyridoxal 5'-phosphate → Pyridoxamine 5'-phosphate + Pyruvate  (cytosol)
   Genes: k79_54_38
   Rhea 28562, 28563; KEGG R01147; MetaNetX MNXR95697

26. Hypothetical enyme (HYPOE), EC 3.1.3.74
   H2O + Pyridoxamine 5'-phosphate → Phosphate + Pyridoxamine  (cytosol)
   Rhea 25135, 25136; KEGG R02494; MetaNetX MNXR100763

27. Pyridoxamine kinase (PYDAMK), EC 2.7.1.35
   ATP + Pyridoxamine → ADP + H+ + Pyridoxamine 5'-phosphate  (cytosol)
   Genes: k79_218_28
   Rhea 25104, 25105; KEGG R02493; MetaNetX MNXR103357

28. Pyridoxamine 5'-phosphate oxidase (PYAM5PO), EC 1.4.3.5
   H2O + O2 + Pyridoxamine 5'-phosphate → Hydrogen peroxide + Ammonium + Pyridoxal 5'-phosphate  (cytosol)
   Genes: k79_291_74
   Rhea 15817, 15818; KEGG R00277; MetaNetX MNXR103355

29. Alanine transaminase (ALATA_L2)
   L-Alanine + Pyridoxal 5'-phosphate → Pyridoxamine 5'-phosphate + Pyruvate  (cytosol)
   Genes: k79_54_38
   Rhea 30023, 30024; MetaNetX MNXR95699

30. Pyridoxal 5-phosphate phosphatase (PYDXPP), EC 3.1.3.74
   H2O + Pyridoxal 5'-phosphate → Phosphate + Pyridoxal  (cytosol)
   Genes: k79_309_204
   Rhea 20533, 20534; KEGG R00173; MetaNetX MNXR103368

31. Pyridoxal 5-phosphate synthase (PYDXS), EC 4.3.3.6
   Glyceraldehyde 3-phosphate + L-Glutamine + D-Ribulose 5-phosphate ⇌ L-Glutamate + 3 H2O + H+ + Phosphate + Pyridoxal 5'-phosphate  (cytosol)
   KEGG R07456; MetaNetX MNXR103369

32. Glutamyl-tRNA synthetase (GLUTRS), EC 6.1.1.17, 6.1.1.24
   ATP + L-Glutamate + TRNA (Glu) → AMP + L-Glutamyl-tRNA(Glu) + Diphosphate  (cytosol)
   Genes: k79_225_4 or k79_43_7
   KEGG R05578; MetaNetX MNXR100295

33. Glutamyl-tRNA reductase (GLUTRR), EC 1.2.1.70
   L-Glutamyl-tRNA(Glu) + H+ + Nicotinamide adenine dinucleotide phosphate - reduced → L-Glutamate 1-semialdehyde + Nicotinamide adenine dinucleotide phosphate + TRNA (Glu)  (cytosol)
   KEGG R04109; MetaNetX MNXR100294

34. Glutamate-1-semialdehyde aminotransferase (G1SAT), EC 5.4.3.8
   L-Glutamate 1-semialdehyde ⇌ 5-Amino-4-oxopentanoate  (cytosol)
   Rhea 14265, 14266; KEGG R02272; MetaNetX MNXR99850

35. Porphobilinogen synthase (PPBNGS), EC 4.2.1.24
   2 5-Amino-4-oxopentanoate → 2 H2O + H+ + Porphobilinogen  (cytosol)
   Rhea 24064, 24065; KEGG R00036; MetaNetX MNXR103095

36. O-Phospho-4-hydroxy-L-threonine:2-oxoglutarate aminotransferase (OHPBAT), EC 2.6.1.52
   L-Glutamate + 2-Oxo-3-hydroxy-4-phosphobutanoate ⇌ 2-Oxoglutarate + O-Phospho-4-hydroxy-L-threonine  (cytosol)
   Genes: k79_283_7
   Rhea 16573, 16574; KEGG R05085; MetaNetX MNXR102169

37. 4-Hydroxy-L-threonine synthase (4HTHRS), EC 4.2.3.1
   H2O + O-Phospho-4-hydroxy-L-threonine → 4-Hydroxy-L-threonine + Phosphate  (cytosol)
   Genes: k79_230_17
   Rhea 30659, 30660; KEGG R05086; MetaNetX MNXR95024

38. 4-Hydroxy-L-threonine kinase (4HTHRK), EC 2.7.1
   4-Hydroxy-L-threonine + ATP → ADP + H+ + O-Phospho-4-hydroxy-L-threonine  (cytosol)
   Rhea 28787, 28788; MetaNetX MNXR95023

39. Pyridoxine 5-phosphate phosphatase (PDXPP), EC 3.1.3.74
   H2O + Pyridoxine 5'-phosphate → Phosphate + Pyridoxine  (cytosol)
   Genes: k79_309_204
   Rhea 25112, 25113; KEGG R01911; MetaNetX MNXR102440

40. Pyridoxine kinase (PYDXNK), EC 2.7.1.35
   ATP + Pyridoxine → ADP + H+ + Pyridoxine 5'-phosphate  (cytosol)
   Genes: k79_218_28
   Rhea 25108, 25109; KEGG R01909; MetaNetX MNXR103362

41. Thiazole phosphate synthesis (THZPSN)
   ATP + L-Cysteine + 1-deoxy-D-xylulose 5-phosphate + L-Tyrosine → 4-Hydroxy-benzyl alcohol + 4-Methyl-5-(2-phosphoethyl)-thiazole + L-Alanine + AMP + CO2 + H2O + H+ + Diphosphate  (cytosol)
   Genes: k79_108_44 or k79_146_40 or k79_146_43 or k79_304_15 or (k79_146_43 and k79_304_15) or (k79_146_40 and k79_146_42 and k79_146_43) or (k79_146_38 and k79_146_40 and k79_146_42 and k79_146_43)
   MetaNetX MNXR104858

42. Thiamine-phosphate diphosphorylase (TMPPP), EC 2.5.1.3
   2-Methyl-4-amino-5-hydroxymethylpyrimidine diphosphate + 4-Methyl-5-(2-phosphoethyl)-thiazole + H+ → Diphosphate + Thiamin monophosphate  (cytosol)
   Genes: k79_146_39 or k79_146_45
   Rhea 22328, 22329; KEGG R03223; MetaNetX MNXR104908

43. Thiamine-phosphate kinase (TMPK), EC 2.7.4.16
   ATP + Thiamin monophosphate → ADP + Thiamine diphosphate  (cytosol)
   Genes: k79_81_4
   Rhea 15913, 15914; KEGG R00617; MetaNetX MNXR104907

44. Thiamin pyrophosphatase (TDP), EC 3.6.1.-, 3.6.1.15
   H2O + Thiamine diphosphate → H+ + Phosphate + Thiamin monophosphate  (cytosol)
   Genes: k79_245_6
   Rhea 27998, 27999; KEGG R00615; MetaNetX MNXR104756

45. 8-amino-7-oxononanoate synthase (AOXSr), EC 2.3.1.47
   L-Alanine + H+ + Pimeloyl-CoA ⇌ 8-Amino-7-oxononanoate + CO2 + Coenzyme A  (cytosol)
   Genes: k79_134_29 or k79_43_100
   Rhea 20712, 20713; KEGG R03210; MetaNetX MNXR95854

46. Adenosylmethionine-8-amino-7-oxononanoate transaminase (AMAOTr), EC 2.6.1.62
   8-Amino-7-oxononanoate + S-Adenosyl-L-methionine ⇌ S-Adenosyl-4-methylthio-2-oxobutanoate + 7,8-Diaminononanoate  (cytosol)
   Genes: k79_43_101
   Rhea 16861, 16862; KEGG R03231; MetaNetX MNXR95806

47. Dethiobiotin synthase (DBTS), EC 6.3.3.3
   ATP + CO2 + 7,8-Diaminononanoate → ADP + Dethiobiotin + 3 H+ + Phosphate  (cytosol)
   Genes: k79_43_97
   Rhea 15805, 15806; KEGG R03182; MetaNetX MNXR97180

48. Biotin synthase (ala-L producing) (BTS2)
   L-Cysteine + Dethiobiotin ⇌ L-Alanine + Biotin + 2 H+  (cytosol)
   Genes: k79_43_101
   MetaNetX MNXR96341

49. Biotin synthase (BTS3r), EC 2.8.1.6
   Dethiobiotin + 2 Sulfur ⇌ Biotin + Hydrogen sulfide  (cytosol)
   Genes: k79_108_43 or k79_43_101
   MetaNetX MNXR138148

50. Biotin synthase (BTS4), EC 2.8.1.6
   S-Adenosyl-L-methionine + Dethiobiotin + Sulfur → Biotin + 5'-Deoxyadenosine + H+ + L-Methionine  (cytosol)
   Genes: k79_43_101
   MetaNetX MNXR138149

51. 5'-deoxyadenosine nuclosidase (5DOAN)
   5'-Deoxyadenosine + H2O → 5'-deoxyribose + Adenine  (cytosol)
   Rhea 29859, 29860; MetaNetX MNXR95069

52. DTBTST
   2 S-Adenosyl-L-methionine + Dethiobiotin + Sulfur → Biotin + 2 5'-Deoxyadenosine + 2 L-Methionine  (cytosol)
   Genes: k79_43_101

53. Adenosyl cobinamide kinase (ADOCBIK), EC 2.7.1.156
   Adenosyl cobinamide + ATP → Adenosyl cobinamide phosphate + ADP + H+  (cytosol)
   Genes: k79_16_30
   KEGG R05221; MetaNetX MNXR95465

54. S-adenosylmethione:2-demethylmenaquinone methyltransferase (AMMQT8_2)
   2-Demethylmenaquinone 8 + S-Adenosyl-L-methionine → S-Adenosyl-L-homocysteine + H+ + Menaquinone 8  (cytosol)
   Genes: k79_309_244
   MetaNetX MNXR95823

55. L-aspartate oxidase (ASPO4)
   L-Aspartate + Menaquinone 8 → H+ + Iminoaspartate + Menaquinol 8  (cytosol)
   Genes: k79_44_42
   Rhea 29191, 29192; MetaNetX MNXR96092

56. Quinolinate synthase (QULNS), EC 2.5.1.72
   Dihydroxyacetone phosphate + Iminoaspartate → 2 H2O + Phosphate + Quinolinate  (cytosol)
   Genes: k79_245_7
   Rhea 25888, 25889; KEGG R04292; MetaNetX MNXR103400

57. Nicotinate-nucleotide diphosphorylase (carboxylating) (NNDPR), EC 2.4.2.19
   2 H+ + 5-Phospho-alpha-D-ribose 1-diphosphate + Quinolinate → CO2 + Nicotinate D-ribonucleotide + Diphosphate  (cytosol)
   Genes: k79_43_49
   Rhea 12733, 12734; KEGG R03348; MetaNetX MNXR101980

58. 4-amino-2-methyl-5-phosphomethylpyrimidine synthetase (AMPMS2)
   5-amino-1-(5-phospho-D-ribosyl)imidazole + H2O + Nicotinamide adenine dinucleotide → 4-Amino-2-methyl-5-phosphomethylpyrimidine + 2 Formate + 3 H+ + Nicotinamide adenine dinucleotide - reduced  (cytosol)
   Genes: k79_146_41
   MetaNetX MNXR142626

59. Phosphomethylpyrimidine kinase (PMPK), EC 2.7.4.7
   4-Amino-2-methyl-5-phosphomethylpyrimidine + ATP → 2-Methyl-4-amino-5-hydroxymethylpyrimidine diphosphate + ADP  (cytosol)
   Genes: k79_146_45 or k79_218_28
   MetaNetX MNXR143305

60. Aspartate 1-decarboxylase (ASP1DC), EC 4.1.1.11, 4.1.1.15
   L-Aspartate + H+ → Beta-Alanine + CO2  (cytosol)
   Genes: k79_321_26 or k79_43_60
   Rhea 19497, 19498; KEGG R00489; MetaNetX MNXR96077

61. Pantothenate synthase (PANTS), EC 6.3.2.1
   Beta-Alanine + ATP + (R)-Pantoate → AMP + H+ + (R)-Pantothenate + Diphosphate  (cytosol)
   Genes: k79_321_25
   Rhea 10912, 10913; KEGG R02473; MetaNetX MNXR102345

62. L-aspartate oxidase (ASPO3)
   L-Aspartate + Ubiquinone-8 → H+ + Iminoaspartate + Ubiquinol-8  (cytosol)
   Genes: k79_44_42
   Rhea 28683, 28684; MetaNetX MNXR96091

63. L-aspartate oxidase (ASPO5), EC 1.5.99
   L-Aspartate + Fumarate → H+ + Iminoaspartate + Succinate  (cytosol)
   Genes: k79_44_42
   Rhea 30043, 30044; MetaNetX MNXR96093

64. L-aspartate oxidase (ASPO6), EC 1.4.3.16
   L-Aspartate + O2 → Hydrogen peroxide + H+ + Iminoaspartate  (cytosol)
   Genes: k79_44_42
   Rhea 25876, 25877; KEGG R00481; MetaNetX MNXR96094

65. 6-carboxyhexanoate-CoA ligase (CHCOAL), EC 6.2.1.14
   ATP + Coenzyme A + Pimelate → AMP + Pimeloyl-CoA + Diphosphate  (cytosol)
   Rhea 14781, 14782; KEGG R03209; MetaNetX MNXR96667

66. 3,4-Dihydroxy-2-butanone-4-phosphate synthase (DB4PS), EC 4.1.99.12
   D-Ribulose 5-phosphate → 3,4-dihydroxy-2-butanone 4-phosphate + Formate  (cytosol)
   Genes: k79_238_13
   KEGG R07281; MetaNetX MNXR97178

67. Riboflavin synthase (RBFSa), EC 2.5.1.78, 2.5.1.9
   4-(1-D-Ribitylamino)-5-aminouracil + 3,4-dihydroxy-2-butanone 4-phosphate → 6,7-Dimethyl-8-(1-D-ribityl)lumazine + 2 H2O + Phosphate  (cytosol)
   Genes: k79_321_1 or k79_43_13 or (k79_321_1 and k79_43_13)
   KEGG R04457; MetaNetX MNXR97501

68. Riboflavin synthase (RBFSb), EC 2.5.1.9
   2 6,7-Dimethyl-8-(1-D-ribityl)lumazine → 4-(1-D-Ribitylamino)-5-aminouracil + Riboflavin C17H20N4O6  (cytosol)
   Genes: k79_321_1 or k79_43_13 or (k79_321_1 and k79_43_13)
   Rhea 20772, 20773; KEGG R00066; MetaNetX MNXR103430

69. Riboflavin kinase (RBFK), EC 2.7.1.26
   ATP + Riboflavin C17H20N4O6 → ADP + FMN C17H19N4O9P + H+  (cytosol)
   Genes: k79_213_4
   Rhea 14357, 14358; KEGG R00549; MetaNetX MNXR103429

70. FMN adenylyltransferase (FMNAT), EC 2.7.7.2
   ATP + FMN C17H19N4O9P + H+ → Flavin adenine dinucleotide oxidized + Diphosphate  (cytosol)
   Genes: k79_213_4
   Rhea 17237, 17238; KEGG R00161; MetaNetX MNXR95501

71. FMN reductase (FMNRx2), EC 1.5.1.-, 1.5.1.38, 1.5.1.39
   FMN C17H19N4O9P + H+ + Nicotinamide adenine dinucleotide phosphate - reduced → Reduced FMN + Nicotinamide adenine dinucleotide phosphate  (cytosol)
   Genes: k79_43_76
   Rhea 21624, 21625; KEGG R05706; MetaNetX MNXR99597

72. 2,3-dihydroxybenzoylserine hydrolase (DHBSH)
   2,3-dihydroxybenzoylserine + H2O → 2,3-Dihydroxybenzoate + L-Serine  (cytosol)
   MetaNetX MNXR97370

73. 2,3-dihydro-2,3-dihydroxybenzoate dehydrogenase (DHBD), EC 1.3.1.28
   2,3-Dihydro-2,3-dihydroxybenzoate + Nicotinamide adenine dinucleotide ⇌ 2,3-Dihydroxybenzoate + H+ + Nicotinamide adenine dinucleotide - reduced  (cytosol)
   Genes: k79_203_32
   Rhea 23824, 23825; KEGG R01505; MetaNetX MNXR97368

74. 1-Deoxy-D-xylulose kinase (DXYLK), EC 2.7.1
   ATP + 1-deoxy-D-xylulose → ADP + 1-deoxy-D-xylulose 5-phosphate + H+  (cytosol)
   Genes: k79_146_34
   Rhea 27990, 27991; MetaNetX MNXR97832

75. Erythrose 4-phosphate dehydrogenase (E4PD), EC 1.2.1.72
   D-Erythrose 4-phosphate + H2O + Nicotinamide adenine dinucleotide ⇌ 4-Phospho-D-erythronate + 2 H+ + Nicotinamide adenine dinucleotide - reduced  (cytosol)
   Genes: k79_321_11
   Rhea 12056, 12057; KEGG R01825; MetaNetX MNXR97842

76. Erythronate 4-phosphate (4per) dehydrogenase (PERD), EC 1.1.1.290
   4-Phospho-D-erythronate + Nicotinamide adenine dinucleotide ⇌ H+ + Nicotinamide adenine dinucleotide - reduced + 2-Oxo-3-hydroxy-4-phosphobutanoate  (cytosol)
   Genes: k79_114_20 or k79_304_78
   Rhea 18829, 18830; KEGG R04210; MetaNetX MNXR102495

77. GDP diphosphokinase (GDPDPK), EC 2.7.6.5
   ATP + GDP → AMP + H+ + Guanosine 3',5'-bis(diphosphate)  (cytosol)
   Genes: k79_290_32 or k79_309_97
   Rhea 28098, 28099; MetaNetX MNXR100088

78. Guanosine-3',5'-bis(diphosphate) 3'-diphosphatase (PPGPPDP), EC 3.1.7.2
   H2O + Guanosine 3',5'-bis(diphosphate) → GDP + Diphosphate  (cytosol)
   Genes: k79_194_36 or k79_309_97
   Rhea 14253, 14254; KEGG R00336; MetaNetX MNXR103109

79. Glutathione oxidoreductase (GTHOr), EC 1.8.1.7
   Oxidized glutathione + H+ + Nicotinamide adenine dinucleotide phosphate - reduced ⇌ 2 Reduced glutathione + Nicotinamide adenine dinucleotide phosphate  (cytosol)
   Genes: k79_166_48 or k79_43_23
   Rhea 11740, 11741; KEGG R00115; MetaNetX MNXR100098

80. Glutathione hydralase (periplasmic) (GTHRDHpp), EC 3.4.19.13
   Reduced glutathione + H2O → Cys Gly + L-Glutamate  (periplasm)
   Rhea 28807, 28808; KEGG R00494; MetaNetX MNXR100136

81. GTP cyclohydrolase I (GTPCI), EC 3.5.4.16
   GTP + H2O → 2-Amino-4-hydroxy-6-(erythro-1,2,3-trihydroxypropyl)dihydropteridine triphosphate + Formate + H+  (cytosol)
   Genes: k79_57_14
   Rhea 17473, 17474; KEGG R00424; MetaNetX MNXR100453

82. Dihydroneopterin triphosphate pyrophosphatase (DNTPPA), EC 3.6.1.67
   2-Amino-4-hydroxy-6-(erythro-1,2,3-trihydroxypropyl)dihydropteridine triphosphate + H2O → Dihydroneopterin monophosphate + H+ + Diphosphate  (cytosol)
   Genes: k79_126_13 or k79_14_5 or k79_309_28
   Rhea 25302, 25303; KEGG R04638; MetaNetX MNXR97680

83. Dihydroneopterin monophosphate dephosphorylase (DNMPPA), EC 3.6.1.-
   Dihydroneopterin monophosphate + H2O → Dihydroneopterin + Phosphate  (cytosol)
   Genes: k79_126_13 or k79_14_5 or k79_309_28 or k79_57_33
   Rhea 25306, 25307; KEGG R04621; MetaNetX MNXR126238

84. Dihydroneopterin aldolase reversible (DHNPA2r), EC 4.1.2.25
   Dihydroneopterin ⇌ 6-hydroxymethyl dihydropterin + Glycolaldehyde  (cytosol)
   Genes: k79_218_6
   Rhea 10540, 10541; KEGG R03504; MetaNetX MNXR125603

85. 6-hydroxymethyl-dihydropterin pyrophosphokinase (HPPK2), EC 2.7.6.3
   6-hydroxymethyl dihydropterin + ATP → 6-hydroxymethyl-dihydropterin pyrophosphate + AMP + H+  (cytosol)
   Genes: k79_44_13
   Rhea 11412, 11413; KEGG R03503; MetaNetX MNXR100694

86. GTP cyclohydrolase II (25drapp) (GTPCII2), EC 3.5.4.25
   GTP + 3 H2O → 2,5-Diamino-6-(ribosylamino)-4-(3H)-pyrimidinone 5'-phosphate + Formate + 2 H+ + Diphosphate  (cytosol)
   Genes: k79_238_13
   Rhea 23704, 23705; KEGG R00425; MetaNetX MNXR100455

87. Diaminohydroxyphosphoribosylaminopryrimidine deaminase (25drapp) (DHPPDA2), EC 3.5.4.26
   2,5-Diamino-6-(ribosylamino)-4-(3H)-pyrimidinone 5'-phosphate + H2O + H+ → 5-Amino-6-(5'-phosphoribosylamino)uracil + Ammonium  (cytosol)
   Genes: k79_144_21
   Rhea 21868, 21869; KEGG R03459; MetaNetX MNXR97435

88. 5-amino-6-(5-phosphoribosylamino)uracil reductase (APRAUR), EC 1.1.1.193
   5-Amino-6-(5'-phosphoribosylamino)uracil + H+ + Nicotinamide adenine dinucleotide phosphate - reduced → 5-Amino-6-(5'-phosphoribitylamino)uracil + Nicotinamide adenine dinucleotide phosphate  (cytosol)
   Genes: k79_144_21
   Rhea 17845, 17846; KEGG R03458; MetaNetX MNXR95898

89. Pyrimidine phosphatase (PMDPHT), EC 3.1.3.-, 3.1.3.104
   5-Amino-6-(5'-phosphoribitylamino)uracil + H2O → 4-(1-D-Ribitylamino)-5-aminouracil + Phosphate  (cytosol)
   Genes: k79_114_59 or (k79_321_1 and k79_43_13)
   Rhea 25197, 25198; KEGG R07280; MetaNetX MNXR96145

90. GTP diphosphokinase (GTPDPK), EC 2.7.6.5
   ATP + GTP → AMP + Guanosine 3'-diphosphate 5'-triphosphate + H+  (cytosol)
   Genes: k79_290_32 or k79_309_97
   Rhea 22088, 22089; KEGG R00429; MetaNetX MNXR100457

91. Guanosine 3'-diphosphate 5'-triphosphate 3'-diphosphatase (GDPTPDP), EC 3.1.7.2
   Guanosine 3'-diphosphate 5'-triphosphate + H2O → GTP + Diphosphate  (cytosol)
   Genes: k79_194_36 or k79_309_97
   Rhea 33055, 33056; MetaNetX MNXR100094

92. Hydroxyethylthiazole kinase (HETZK), EC 2.7.1.50
   4-Methyl-5-(2-hydroxyethyl)-thiazole + ATP → 4-Methyl-5-(2-phosphoethyl)-thiazole + ADP + H+  (cytosol)
   Genes: k79_108_44 or k79_146_39 or k79_57_6
   Rhea 24212, 24213; KEGG R04448; MetaNetX MNXR100611

93. Hydroxymethylpyrimidine kinase (ATP) (HMPK1), EC 2.7.1.49
   4-Amino-5-hydroxymethyl-2-methylpyrimidine + ATP → 4-Amino-2-methyl-5-phosphomethylpyrimidine + ADP + H+  (cytosol)
   Genes: k79_146_45
   MetaNetX MNXR143164

94. Isochorismate synthase (ICHORS), EC 5.4.4.2
   Chorismate ⇌ Isochorismate  (cytosol)
   Rhea 18985, 18986; KEGG R01717; MetaNetX MNXR100784

95. Isochorismatase (ICHORT), EC 3.3.2.1
   H2O + Isochorismate → 2,3-Dihydro-2,3-dihydroxybenzoate + Pyruvate  (cytosol)
   Rhea 11112, 11113; KEGG R03037; MetaNetX MNXR100785

96. L threonine kinase (LTHRK), EC 2.7.1.177
   ATP + L-Threonine → ADP + H+ + L-Threonine O-3-phosphate  (cytosol)
   Genes: k79_232_11 or k79_232_14
   Rhea 33707, 33708; KEGG R06531; MetaNetX MNXR101251

97. L threonine phosphate decarboxylase (THRPDC), EC 4.1.1.81
   H+ + L-Threonine O-3-phosphate → D-1-Aminopropan-2-ol O-phosphate + CO2  (cytosol)
   Genes: k79_16_37 or k79_304_74
   Rhea 11492, 11493; KEGG R06530; MetaNetX MNXR104843

98. 3-methyl-2-oxobutanoate hydroxymethyltransferase (MOHMT), EC 2.1.2.11
   3-Methyl-2-oxobutanoate + H2O + 5,10-Methylenetetrahydrofolate → 2-Dehydropantoate + 5,6,7,8-Tetrahydrofolate  (cytosol)
   Genes: k79_290_35
   Rhea 11824, 11825; KEGG R01226; MetaNetX MNXR101702

99. 2-dehydropantoate 2-reductase (DPR), EC 1.1.1.169
   2-Dehydropantoate + H+ + Nicotinamide adenine dinucleotide phosphate - reduced → Nicotinamide adenine dinucleotide phosphate + (R)-Pantoate  (cytosol)
   Genes: k79_36_13
   Rhea 16233, 16234; KEGG R02472; MetaNetX MNXR97779

100. NAD diphosphatase (NADDP), EC 3.6.1.22, 3.6.1.9
   H2O + Nicotinamide adenine dinucleotide → AMP + 2 H+ + NMN  (cytosol)
   Genes: k79_134_56 or k79_14_5 or k79_43_66
   Rhea 11800, 11801; KEGG R00103; MetaNetX MNXR101861

101. Nicotinamide-nucleotide adenylyltransferase (NMNAT), EC 2.7.7.1, 2.7.7.18
   ATP + H+ + NMN → Nicotinamide adenine dinucleotide + Diphosphate  (cytosol)
   Genes: k79_14_5 or k79_194_79
   Rhea 21360, 21361; KEGG R00137; MetaNetX MNXR95841

102. Nicotinamide-nucleotide amidase (NMNDA), EC 3.5.1.42
   H2O + NMN → Ammonium + Nicotinate D-ribonucleotide  (cytosol)
   Genes: k79_290_24
   Rhea 12400, 12401; KEGG R02322; MetaNetX MNXR101969

103. NAD kinase (NADK), EC 2.7.1.23
   ATP + Nicotinamide adenine dinucleotide → ADP + H+ + Nicotinamide adenine dinucleotide phosphate  (cytosol)
   Genes: k79_57_1
   Rhea 18629, 18630; KEGG R00104; MetaNetX MNXR101882

104. NAD nucleosidase (NADN), EC 3.2.2.5, 3.2.2.6, 3.5.1.-
   H2O + Nicotinamide adenine dinucleotide → ADPribose + H+ + Nicotinamide  (cytosol)
   Rhea 16301, 16302; KEGG R00102; MetaNetX MNXR101888

105. NAD synthase (nh3) (NADS1), EC 6.3.1.5, 6.3.5.1
   ATP + Deamino-NAD+ + Ammonium → AMP + H+ + Nicotinamide adenine dinucleotide + Diphosphate  (cytosol)
   Genes: k79_210_36
   Rhea 21188, 21189; KEGG R00189; MetaNetX MNXR101897

106. Nicotinic acid mononucleotide pyrophosphorylase (NAMNPP), EC 6.3.4.21
   ATP + H2O + Nicotinate + 5-Phospho-alpha-D-ribose 1-diphosphate → ADP + Nicotinate D-ribonucleotide + Phosphate + Diphosphate  (cytosol)
   Genes: k79_16_43
   Rhea 36163, 36164; KEGG R01724; MetaNetX MNXR101909

107. Phosphopantothenate-cysteine ligase (PPNCL2), EC 6.3.2.5
   D-4'-Phosphopantothenate + CTP + L-Cysteine → N-((R)-4-Phosphopantothenoyl)-L-cysteine + CMP + H+ + Diphosphate  (cytosol)
   Genes: k79_58_9
   Rhea 19397, 19398; KEGG R04231; MetaNetX MNXR103119

108. Phosphopantothenoylcysteine decarboxylase (PPCDC), EC 4.1.1.36
   N-((R)-4-Phosphopantothenoyl)-L-cysteine + H+ → CO2 + Pantetheine 4'-phosphate  (cytosol)
   Genes: k79_58_9
   Rhea 16793, 16794; KEGG R03269; MetaNetX MNXR103098

109. Pantetheine-phosphate adenylyltransferase (PTPATi), EC 2.7.7.3
   ATP + H+ + Pantetheine 4'-phosphate → Dephospho-CoA + Diphosphate  (cytosol)
   Genes: k79_45_37
   Rhea 19801, 19802; KEGG R03035; MetaNetX MNXR95892

110. Dephospho-CoA kinase (DPCOAK), EC 2.7.1.24
   ATP + Dephospho-CoA → ADP + Coenzyme A + H+  (cytosol)
   Genes: k79_260_91
   Rhea 18245, 18246; KEGG R00130; MetaNetX MNXR97762

111. Ribosylnicotinamide kinase (RNMK), EC 2.7.1.22
   ATP + N Ribosylnicotinamide → ADP + H+ + NMN  (cytosol)
   Rhea 14017, 14018; KEGG R02324; MetaNetX MNXR104069

112. O-succinylbenzoate-CoA synthase (SUCBZS), EC 4.2.1.113
   2-Succinyl-6-hydroxy-2,4-cyclohexadiene-1-carboxylate → H2O + O-Succinylbenzoate  (cytosol)
   Rhea 10196, 10197; KEGG R04031; MetaNetX MNXR108605

113. O-succinylbenzoate-CoA ligase (SUCBZL), EC 6.2.1.26
   ATP + Coenzyme A + O-Succinylbenzoate → AMP + Diphosphate + O-Succinylbenzoyl-CoA  (cytosol)
   Genes: k79_117_33
   Rhea 17009, 17010; KEGG R04030; MetaNetX MNXR104612

114. 1,4-dihydroxy-2-napthoyl-CoA synthase (DHNCOAS)
   H+ + O-Succinylbenzoyl-CoA → 1,4-dihydroxy-2-napthoyl-CoA + H2O  (cytosol)
   MetaNetX MNXR97412

115. 1,4-dihydroxy-2-napthoyl-CoA thioesterase (DHNCOAT)
   1,4-dihydroxy-2-napthoyl-CoA + H2O → Coenzyme A + 1,4-Dihydroxy-2-naphthoate + H+  (cytosol)
   Genes: k79_260_111
   MetaNetX MNXR97413

116. Tyrosine lyase (TYRL), EC 4.1.99.19
   S-Adenosyl-L-methionine + Nicotinamide adenine dinucleotide phosphate - reduced + L-Tyrosine → P-Cresol + 5'-Deoxyadenosine + Dehydroglycine + H+ + L-Methionine + Nicotinamide adenine dinucleotide phosphate  (cytosol)
   Genes: k79_146_40
   Rhea 26361, 26362; MetaNetX MNXR104993

117. Uroporphyrinogen-III synthase (UPP3S), EC 4.2.1.75
   Hydroxymethylbilane → H2O + Uroporphyrinogen III  (cytosol)
   Rhea 18965, 18966; KEGG R03165; MetaNetX MNXR105139

118. Uroporphyrinogen methyltransferase (UPP3MT), EC 2.1.1.107
   2 S-Adenosyl-L-methionine + Uroporphyrinogen III → 2 S-Adenosyl-L-homocysteine + Dihydrosirohydrochlorin + H+  (cytosol)
   Genes: k79_166_40 or k79_166_51
   Rhea 32459, 32460; KEGG R03194; MetaNetX MNXR105137

119. Sirohydrochlorin dehydrogenase (NAD) (SHCHD2), EC 1.3.1.76
   Dihydrosirohydrochlorin + Nicotinamide adenine dinucleotide → H+ + Nicotinamide adenine dinucleotide - reduced + Sirohydrochlorin  (cytosol)
   Genes: k79_166_40 or k79_166_51
   Rhea 15613, 15614; KEGG R03947; MetaNetX MNXR104373

120. Sirohydrochlorin ferrochelatase (SHCHF), EC 4.99.1.4
   Fe2+ + Sirohydrochlorin → 3 H+ + Siroheme  (cytosol)
   Genes: k79_166_40 or k79_166_51
   Rhea 24360, 24361; KEGG R02864; MetaNetX MNXR104375

121. Uroporphyrinogen decarboxylase (uroporphyrinogen III) (UPPDC1), EC 4.1.1.37
   4 H+ + Uroporphyrinogen III → 4 CO2 + Coproporphyrinogen III  (cytosol)
   Rhea 19865, 19866; KEGG R03197; MetaNetX MNXR105140

122. Coproporphyrinogen oxidase (O2 required) (CPPPGO), EC 1.3.3.3
   Coproporphyrinogen III + 2 H+ + O2 → 2 CO2 + 2 H2O + Protoporphyrinogen IX  (cytosol)
   Genes: k79_273_12
   Rhea 18257, 18258; KEGG R03220; MetaNetX MNXR96880

123. Protoporphyrinogen oxidase (aerobic) (PPPGO), EC 1.3.3.4
   1.5 O2 + Protoporphyrinogen IX → 3 H2O + Protoporphyrin  (cytosol)
   Genes: k79_144_22
   MetaNetX MNXR103128

124. Ferrochelatase (FCLT), EC 4.99.1.1
   Fe2+ + Protoporphyrin → 2 H+ + Protoheme  (cytosol)
   Rhea 22584, 22585; KEGG R00310; MetaNetX MNXR99471

125. Oxygen Independent coproporphyrinogen-III oxidase (CPPPGO2), EC 1.3.98.3, 1.3.99.22
   2 S-Adenosyl-L-methionine + Coproporphyrinogen III → 2 CO2 + 2 5'-Deoxyadenosine + 2 L-Methionine + Protoporphyrinogen IX  (cytosol)
   Genes: k79_273_12
   Rhea 15425, 15426; KEGG R06895; MetaNetX MNXR96881

126. Iron-sulfur cluster damage (peroxide, spontaneous) (FESD1s)
   2 [4Fe-4S] iron-sulfur cluster + Hydrogen peroxide + 2 H+ → 2 [3Fe-4S] damaged iron-sulfur cluster + 2 Iron (Fe3+) + 2 H2O  (cytosol)
   Genes: none (spontaneous)
   MetaNetX MNXR99585

127. Iron-sulfur cluster repair (FESR)
   [3Fe-4S] damaged iron-sulfur cluster + Fe2+ → [4Fe-4S] iron-sulfur cluster  (cytosol)
   Genes: k79_201_34
   MetaNetX MNXR99587